Valine, leucine and isoleucine degradation - Serratia marcescens SM39
KEGG pathway smar00280
Organism: Serratia marcescens SM39 (Prokaryotes > Bacteria > Enterobacteria > Serratia)
Genes are placed on KEGG's reference pathway by orthology. The organism may not use every step.
Class: Metabolism > Amino acid metabolism

[Reactions]
  L-Leucine <=> 4-Methyl-2-oxopentanoate. L-Leucine + 2-Oxoglutarate <=> 4-Methyl-2-oxopentanoate + L-Glutamate (R01090, EC 2.6.1.42). Catalysed by branched-chain amino acid aminotransferase: ilvE (SM39_4199).
  Enzyme N6-(dihydrolipoyl)lysine => Enzyme N6-(lipoyl)lysine. Enzyme N6-(dihydrolipoyl)lysine + NAD+ <=> Enzyme N6-(lipoyl)lysine + NADH + H+ (R07618, EC 1.8.1.4). Catalysed by dihydrolipoyl dehydrogenase: SM39_4647, lpdA (SM39_3604).
  2-Methylbut-2-enoyl-CoA => (2S,3S)-3-Hydroxy-2-methylbutanoyl-CoA. (2S,3S)-3-Hydroxy-2-methylbutanoyl-CoA <=> 2-Methylbut-2-enoyl-CoA + H2O (R04204, EC 4.2.1.17). Catalysed by enoyl-CoA hydratase: paaF (SM39_2559); 3-hydroxyacyl-CoA dehydrogenase / enoyl-CoA hydratase / 3-hydroxybutyryl-CoA epimerase: fadJ (SM39_2975); 3-hydroxyacyl-CoA dehydrogenase / enoyl-CoA hydratase / 3-hydroxybutyryl-CoA epimerase / enoyl-CoA isomerase: fadB (SM39_4246).
  (2S,3S)-3-Hydroxy-2-methylbutanoyl-CoA <=> 2-Methylacetoacetyl-CoA. (2S,3S)-3-Hydroxy-2-methylbutanoyl-CoA + NAD+ <=> 2-Methylacetoacetyl-CoA + NADH + H+ (R04203, EC 1.1.1.35). Catalysed by 3-hydroxyacyl-CoA dehydrogenase / enoyl-CoA hydratase / 3-hydroxybutyryl-CoA epimerase: fadJ; 3-hydroxyacyl-CoA dehydrogenase / enoyl-CoA hydratase / 3-hydroxybutyryl-CoA epimerase / enoyl-CoA isomerase: fadB.
  2-Methylacetoacetyl-CoA => Propanoyl-CoA + Acetyl-CoA. Propanoyl-CoA + Acetyl-CoA <=> CoA + 2-Methylacetoacetyl-CoA (R00927, EC 2.3.1.16). Catalysed by acetyl-CoA acyltransferase: fadA (SM39_4247), fadI (SM39_2976).
  Acetyl-CoA <=> Acetoacetyl-CoA. 2 Acetyl-CoA <=> CoA + Acetoacetyl-CoA (R00238, EC 2.3.1.16, 2.3.1.9). Catalysed by acetyl-CoA C-acetyltransferase: SM39_4920; acetyl-CoA acyltransferase: fadA, fadI.
  2-Methylprop-2-enoyl-CoA => (S)-3-Hydroxyisobutyryl-CoA. 2-Methylprop-2-enoyl-CoA + H2O <=> (S)-3-Hydroxyisobutyryl-CoA (R04224, EC 4.2.1.17). Catalysed by enoyl-CoA hydratase: paaF; 3-hydroxyacyl-CoA dehydrogenase / enoyl-CoA hydratase / 3-hydroxybutyryl-CoA epimerase: fadJ; 3-hydroxyacyl-CoA dehydrogenase / enoyl-CoA hydratase / 3-hydroxybutyryl-CoA epimerase / enoyl-CoA isomerase: fadB.
  3-Methylcrotonyl-CoA <=> 3-Hydroxyisovaleryl-CoA. 3-Hydroxyisovaleryl-CoA <=> 3-Methylcrotonyl-CoA + H2O (R04137, EC 4.2.1.17). Catalysed by enoyl-CoA hydratase: paaF; 3-hydroxyacyl-CoA dehydrogenase / enoyl-CoA hydratase / 3-hydroxybutyryl-CoA epimerase: fadJ; 3-hydroxyacyl-CoA dehydrogenase / enoyl-CoA hydratase / 3-hydroxybutyryl-CoA epimerase / enoyl-CoA isomerase: fadB.
  Acetoacetate <=> Acetoacetyl-CoA. Succinyl-CoA + Acetoacetate <=> Succinate + Acetoacetyl-CoA (R00410, EC 2.8.3.5). Catalysed by 3-oxoacid CoA-transferase subunit A: SM39_4918; 3-oxoacid CoA-transferase subunit B: SM39_4919.
  L-Valine <=> 3-Methyl-2-oxobutanoic acid. L-Valine + 2-Oxoglutarate <=> 3-Methyl-2-oxobutanoic acid + L-Glutamate (R01214, EC 2.6.1.42). Catalysed by branched-chain amino acid aminotransferase: ilvE.
  2-Methyl-3-oxopropanoate => Propanoyl-CoA. 2-Methyl-3-oxopropanoate + CoA + NAD+ <=> Propanoyl-CoA + CO2 + NADH + H+ (R00922, EC 1.2.1.27). Catalysed by malonate-semialdehyde dehydrogenase (acetylating) / methylmalonate-semialdehyde dehydrogenase: SM39_4938, SM39_4131.
  L-Isoleucine <=> (S)-3-Methyl-2-oxopentanoic acid. L-Isoleucine + 2-Oxoglutarate <=> (S)-3-Methyl-2-oxopentanoic acid + L-Glutamate (R02199, EC 2.6.1.42). Catalysed by branched-chain amino acid aminotransferase: ilvE.
  L-3-Aminoisobutanoate <=> (S)-Methylmalonate semialdehyde. L-Alanine + (S)-Methylmalonate semialdehyde <=> Pyruvate + L-3-Aminoisobutanoate (R04187, EC 2.6.1.18). Catalysed by beta-alanine--pyruvate transaminase: SM39_4939.
